76859.52 (emmamglass/Bacterial_Pathogens_GENRE_Database): genome-scale metabolic model of Fusobacterium animalis
File 76859.52.sbml in the GitHub repository emmamglass/Bacterial_Pathogens_GENRE_Database.

The model has 1021 reactions, 1127 metabolites and 772 genes. Metabolites by compartment: cytosol 1082, extracellular 45.
The model file names no subsystems; reactions are grouped by the subsystem or pathway that their identifiers have in BiGG, VMH, KEGG or MetaCyc, so a group may be only a fragment of its pathway.

Subsystems (reactions, genes):
- Reactions with no subsystem: 128, 125
- Purine metabolism: 62, 77
- Porphyrin and chlorophyll metabolism: 46, 51
- Exchange and demand reactions: 46, 0
- Transport: 40, 0
- Fatty acid biosynthesis: 35, 14
- Pyrimidine metabolism: 33, 53
- Glycolysis / Gluconeogenesis: 25, 28
- Cysteine and methionine metabolism: 25, 28
- Glycine, serine and threonine metabolism: 22, 17
- Aminoacyl-tRNA biosynthesis: 20, 32
- Arginine and proline metabolism: 20, 18
- Glycerophospholipid metabolism: 17, 21
- Lipopolysaccharide biosynthesis: 17, 21
- One carbon pool by folate: 16, 15
- Phenylalanine, tyrosine and tryptophan biosynthesis: 15, 17
- Folate biosynthesis: 15, 12
- Ubiquinone and other terpenoid-quinone biosynthesis: 15, 10
- Amino sugar and nucleotide sugar metabolism: 15, 13
- Alanine, aspartate and glutamate metabolism: 15, 16
- Nicotinate and nicotinamide metabolism: 14, 14
- Pentose phosphate pathway: 14, 14
- Terpenoid backbone biosynthesis: 13, 11
- Starch and sucrose metabolism: 11, 10
- Pantothenate and CoA biosynthesis: 10, 8
- Tryptophan metabolism: 10, 11
- Valine, leucine and isoleucine degradation: 10, 7
- Vitamin B6 metabolism: 10, 3
- Propanoate metabolism: 9, 18
- Riboflavin metabolism: 9, 9
- Chlorocyclohexane and chlorobenzene degradation: 9, 3
- Selenocompound metabolism: 8, 19
- Pyruvate metabolism: 8, 13
- Fatty Acid Degradation: 8, 8
- Butanoate metabolism: 8, 9
- Thiamine metabolism: 8, 9
- Glutathione metabolism: 7, 9
- Biotin metabolism: 7, 7
- Lysine degradation: 7, 7
- Chloroalkane and chloroalkene degradation: 7, 6
- Glycerolipid metabolism: 7, 8
- Phenylalanine metabolism: 7, 16
- Galactose metabolism: 7, 4
- Peptidoglycan biosynthesis: 7, 12
- Fructose and mannose metabolism: 6, 9
- Aminobenzoate degradation: 6, 8
- Nitrogen metabolism: 6, 11
- Glyoxylate and dicarboxylate metabolism: 6, 7
- Histidine metabolism: 6, 12
- Streptomycin biosynthesis: 6, 10
- Taurine and hypotaurine metabolism: 5, 8
- Inositol phosphate metabolism: 5, 3
- Lysine biosynthesis: 5, 9
- Drug metabolism - other enzymes: 5, 4
- Valine, leucine and isoleucine biosynthesis: 5, 3
- Benzoate degradation: 5, 5
- Pentose and glucuronate interconversions: 5, 6
- D-Glutamine and D-glutamate metabolism: 4, 5
- Methane metabolism: 4, 5
- beta-Alanine metabolism: 4, 4
- Toluene degradation: 4, 2
- Ascorbate and aldarate metabolism: 3, 3
- fatty acid beta-oxidation II (peroxisome): 3, 4
- Citrate cycle (TCA cycle): 3, 4
- Tyrosine metabolism: 3, 4
- Fluorobenzoate degradation: 3, 2
- Sphingolipid metabolism: 3, 3
- Drug metabolism - cytochrome P450: 3, 1
- Monoterpenoid biosynthesis: 3, 1
- Carotenoid biosynthesis: 3, 3
- Penicillin and cephalosporin biosynthesis: 2, 3
- Sulfur metabolism: 2, 3
- Biosynthesis of type II polyketide products: 2, 2
- Styrene degradation: 2, 4
- Carbon fixation in photosynthetic organisms: 2, 3
- D-Alanine metabolism: 2, 3
- Biosynthesis of ansamycins: 2, 3
- Naphthalene degradation: 2, 1
- Retinol metabolism: 2, 2
- Arachidonic acid metabolism: 2, 2
- Limonene and pinene degradation: 2, 2
- Butirosin and neomycin biosynthesis: 2, 2
- Caprolactam degradation: 1, 2
- Cyanoamino acid metabolism: 1, 3
- molybdenum cofactor biosynthesis: 1, 2
- glycerol degradation V: 1, 6
- Steroid hormone biosynthesis: 1, 1
- Cutin, suberine and wax biosynthesis: 1, 1
- Zeatin biosynthesis: 1, 1
- acetyl-CoA fermentation to butanoate II: 1, 1
- Metabolism of xenobiotics by cytochrome P450: 1, 1
- Xylene degradation: 1, 1
- superpathway of seleno-compound metabolism: 1, 3
- Biosynthesis of unsaturated fatty acids: 1, 3
- N-Glycan biosynthesis: 1, 2
- Phenylpropanoid biosynthesis: 1, 1
- citrate lyase activation: 1, 3
- Geraniol degradation: 1, 1
- Synthesis and degradation of ketone bodies: 1, 1
- Fatty acid elongation: 1, 1
- C5-Branched dibasic acid metabolism: 1, 2
- Kdo transfer to lipid IVA III (Chlamydia): 1, 3
- cyanate degradation: 1, 1
- Insect hormone biosynthesis: 1, 1
- Polyketide sugar unit biosynthesis: 1, 1
- trehalose degradation I (low osmolarity): 1, 1
- superpathway of (Kdo)2-lipid A biosynthesis: 1, 1
- Phosphonate and phosphinate metabolism: 1, 1
- Steroid degradation: 1, 1
- hydrogen sulfide biosynthesis II (mammalian): 1, 0
- Steroid biosynthesis: 1, 0
- superpathway of chorismate metabolism: 1, 0
- superpathway of coenzyme A biosynthesis III (mammals): 1, 0
- L-tyrosine degradation III: 1, 0
- oleate biosynthesis III (cyanobacteria): 1, 0
- lovastatin biosynthesis: 1, 0
- adenosylcobalamin biosynthesis I (anaerobic): 1, 0
- reactive oxygen species degradation: 1, 0
- superpathway of branched chain amino acid biosynthesis: 1, 0
- nitrite-dependent anaerobic methane oxidation: 1, 0
- 1,3-propanediol biosynthesis (engineered): 1, 0
- hydrogen production I: 1, 0
- iron reduction and absorption: 1, 0

Biomass reaction Biomass Reaction: 0.4 Protein biosynthesis + 0.15 RNA transcription + 0.05 DNA replication + 0.05 Lipid + 0.2 Cofactor Pool + 20 H2O + 20 ATP => Biomass + 20 ADP + 20 Phosphate